One subsystem of ec042 (PaulineGHG/aucomana), a genome-scale metabolic model of an organism or community that the file does not name: 3 reactions and 3 genes.

1. ATP:D-fructose 6-phosphotransferase
   β-D-fructofuranose + ATP => H+ + β-D-fructofuranose 6-phosphate + ADP  (cytosol)
   Genes: EC042_0427

2. glucose-6-phosphate isomerase
   D-glucopyranose 6-phosphate <=> β-D-fructofuranose 6-phosphate  (cytosol)
   Genes: EC042_4395

3. phosphoglucomutase
   α-D-glucopyranose 1-phosphate <=> D-glucopyranose 6-phosphate  (cytosol)
   Genes: EC042_0716

Genes: EC042_0427, EC042_4395, EC042_0716

Subsystem: sucrose degradation IV (sucrose phosphorylase)